3-methylbutanol biosynthesis (engineered) in an organism or community that the file does not name
Subsystem of B22L (wtscott31/megasphaera-mjr8396c-gem), a genome-scale metabolic model of an organism or community that the file does not name. It holds 28 reactions and 9 genes.

1. Ethanol:NAD+ oxidoreductase (rxn00543_c0), EC 1.1.1.1
   NAD + Ethanol ⇌ H+ + NADH + Acetaldehyde  (cytosol)
   Genes: NZ_CP007443_1_328 or NZ_CP007443_1_411
   KEGG R00754; MetaNetX MNXR95725

2. (2R,3S)-3-methylmalate:NAD+ oxidoreductase (rxn00735_c0), EC 1.1.1.85
   NAD + D-erythro-3-Methylmalate → CO2 + NADH + 2-Oxobutyrate  (cytosol)
   Genes: NZ_CP007443_1_1399
   KEGG R00994; MetaNetX MNXR106779

3. Glycerol:NAD+ oxidoreductase (rxn00763_c0), EC 1.1.1.1
   NAD + Glycerol ⇌ H+ + NADH + D-Glyceraldehyde  (cytosol)
   Genes: NZ_CP007443_1_1222 or NZ_CP007443_1_1645 or NZ_CP007443_1_328 or NZ_CP007443_1_411 or NZ_CP007443_1_935
   KEGG R01036; MetaNetX MNXR95709

4. acetyl-CoA:3-methyl-2-oxobutanoate C-acetyltransferase (thioester-hydrolysing, carboxymethyl-forming) (rxn00902_c0), EC 2.3.3.13
   H2O + Acetyl-CoA + 3-Methyl-2-oxobutanoate → H+ + CoA + 2-Isopropylmalate  (cytosol)
   Genes: NZ_CP007443_1_157
   KEGG R01213; MetaNetX MNXR100879

5. 2-Isopropylmalate hydro-lyase (rxn02789_c0), EC 4.2.1.33
   2-Isopropylmalate ⇌ H2O + 2-Isopropylmaleate  (cytosol)
   Genes: NZ_CP007443_1_188 and NZ_CP007443_1_189
   KEGG R03968; MetaNetX MNXR100826

6. 3-Isopropylmalate hydro-lyase (rxn02811_c0), EC 4.2.1.33
   3-Isopropylmalate ⇌ H2O + 2-Isopropylmaleate  (cytosol)
   Genes: NZ_CP007443_1_188 and NZ_CP007443_1_189
   KEGG R04001; MetaNetX MNXR100827

7. 3-isopropylmalate dehydratase (rxn12193_c0), EC 4.2.1.33
   2-Isopropylmalate ⇌ 3-Isopropylmalate  (cytosol)
   Genes: NZ_CP007443_1_188 and NZ_CP007443_1_189
   KEGG R10170; MetaNetX MNXR113536

8. 3-Isopropylmalate:NAD+ oxidoreductase (rxn03062_c0), EC 1.1.1.85
   NAD + 3-Isopropylmalate ⇌ H+ + NADH + 2-isopropyl-3-oxosuccinate  (cytosol)
   Genes: NZ_CP007443_1_1399
   KEGG R04426; MetaNetX MNXR100878

9. 2-Oxo-4-methyl-3-carboxypentanoate decarboxylation (rxn01208_c0), EC 1.1.1.85
   H+ + 2-isopropyl-3-oxosuccinate → CO2 + 4MOP  (cytosol)
   KEGG R01652; MetaNetX MNXR102180

10. 4-Methyl-2-oxopentanoate decarboxylase (rxn13209_c0), EC 4.1.1.72
   H+ + 4MOP → CO2 + 3-Methylbutanal  (cytosol)
   MetaNetX MNXR95033

11. 3-Methylbutanol:NAD(P) oxidoreductase (rxn03955_c0), EC 1.1.1.1
   NAD + Isoamyl alcohol ⇌ H+ + NADH + 3-Methylbutanal  (cytosol)
   Genes: NZ_CP007443_1_328 or NZ_CP007443_1_411
   MetaNetX MNXR95720

12. 3-isopropylmalate dehydrogenase (rxn11245_c0), EC 1.1.1.85
   NAD + 3-Isopropylmalate → CO2 + NADH + 4MOP  (cytosol)
   Genes: NZ_CP007443_1_1399
   KEGG R10052; MetaNetX MNXR113436

13. Retinol:NAD+ oxidoreductase (rxn01530_c0), EC 1.1.1.1
   NAD + Retinol ⇌ H+ + NADH + Retinal  (cytosol)
   Genes: NZ_CP007443_1_328 or NZ_CP007443_1_411
   KEGG R02124; MetaNetX MNXR103439

14. (R)-Mevalonate:NAD+ oxidoreductase (rxn01608_c0), EC 1.1.1.1
   NADH + Mevaldate → NAD + Mevalonic acid  (cytosol)
   Genes: NZ_CP007443_1_328 or NZ_CP007443_1_411
   KEGG R02246; MetaNetX MNXR107403

15. Propane-1,3-diol:NAD+ 1-oxidoreductase (rxn01710_c0), EC 1.1.1.1
   H+ + NADH + Propanal ⇌ NAD + Optal  (cytosol)
   Genes: NZ_CP007443_1_328 or NZ_CP007443_1_411
   KEGG R02377; MetaNetX MNXR95727

16. Phenylethylalcohol:NAD+ oxidoreductase (rxn01902_c0), EC 1.1.1.1
   NAD + 2-phenylethanol ⇌ H+ + NADH + alpha-Tolualdehyde  (cytosol)
   Genes: NZ_CP007443_1_328 or NZ_CP007443_1_411
   KEGG R02611; MetaNetX MNXR95722

17. (3S)-3-Methyl-2-oxopentanoate carboxy-lyase (rxn02748_c0), EC 4.1.1.72
   H+ + 3MOP → CO2 + 2-Methylbutanal  (cytosol)
   KEGG R03894; MetaNetX MNXR94925

18. 4-Hydroxyphenylethanol:NAD+ oxidoreductase (rxn02996_c0), EC 1.1.1.1
   NAD + Tyrosol ⇌ H+ + NADH + 4-Hydroxyphenylacetaldehyde  (cytosol)
   Genes: NZ_CP007443_1_328 or NZ_CP007443_1_411
   KEGG R04304; MetaNetX MNXR108795

19. rxn03282 (rxn03282_c0), EC 1.1.1.1
   NAD + 5beta-Cholestane-3alpha,7alpha,26-triol ⇌ H+ + NADH + 3alpha,7alpha-Dihydroxy-5beta-cholestan-26-al  (cytosol)
   Genes: NZ_CP007443_1_328 or NZ_CP007443_1_411
   KEGG R04805; MetaNetX MNXR109129

20. 3,4-Dihydroxyphenylethyleneglycol:NAD+ oxidoreductase (rxn03333_c0), EC 1.1.1.1
   NAD + 3,4-Dihydroxyphenylethyleneglycol ⇌ H+ + NADH + 3,4-Dihydroxymandelaldehyde  (cytosol)
   Genes: NZ_CP007443_1_328 or NZ_CP007443_1_411
   KEGG R04880; MetaNetX MNXR94833

21. 1-hydroxymethylnaphthalene:NAD+ oxidoreductase (rxn04726_c0), EC 1.1.1.1
   NAD + 1-Naphthalenemethanol ⇌ H+ + NADH + 1-Naphthaldehyde  (cytosol)
   Genes: NZ_CP007443_1_328 or NZ_CP007443_1_411
   KEGG R06917; MetaNetX MNXR110642

22. (2-naphthyl)methanol:NAD+ oxidoreductase (rxn04736_c0), EC 1.1.1.1
   NAD + (2-Naphthyl)methanol ⇌ H+ + NADH + 2-Naphthaldehyde  (cytosol)
   Genes: NZ_CP007443_1_328 or NZ_CP007443_1_411
   KEGG R06927; MetaNetX MNXR110652

23. Trichloroethanol:NAD+ oxidoreductase (rxn04908_c0), EC 1.1.1.1
   H+ + NADH + Chloral hydrate → H2O + NAD + Trichloroethanol  (cytosol)
   Genes: NZ_CP007443_1_328 or NZ_CP007443_1_411
   KEGG R07105; MetaNetX MNXR110813

24. alcophosphamide:NAD+ oxidoreductase (rxn11809_c0), EC 1.1.1.1
   H+ + NADH + Aldophosphamide ⇌ NAD + Alcophosphamide  (cytosol)
   Genes: NZ_CP007443_1_328 or NZ_CP007443_1_411
   KEGG R08281; MetaNetX MNXR111836

25. 2-phenyl-1,3-propanediol monocarbamate:NAD+ oxidoreductase (rxn11834_c0), EC 1.1.1.1
   NAD + 2-Phenyl-1,3-propanediol monocarbamate ⇌ H+ + NADH + 3-Carbamoyl-2-phenylpropionaldehyde  (cytosol)
   Genes: NZ_CP007443_1_328 or NZ_CP007443_1_411
   KEGG R08306; MetaNetX MNXR111858

26. 4-hydroxy-5-phenyltetrahydro-1,3-oxazin-2-one:NAD+ oxidoreductase (rxn11838_c0), EC 1.1.1.1
   NAD + 4-Hydroxy-5-phenyltetrahydro-1,3-oxazin-2-one ⇌ H+ + NADH + 5-Phenyl-1,3-oxazinane-2,4-dione  (cytosol)
   Genes: NZ_CP007443_1_328 or NZ_CP007443_1_411
   KEGG R08310; MetaNetX MNXR111862

27. trans-3-Chloro-2-propene-1-ol:NAD+ oxidoreductase (rxn14054_c0), EC 1.1.1.1
   NAD + trans-3-Chloro-2-propene-1-ol ⇌ H+ + NADH + 3-Chloroallyl aldehyde  (cytosol)
   Genes: NZ_CP007443_1_328 or NZ_CP007443_1_411
   KEGG R05233; MetaNetX MNXR109409

28. cis-3-Chloro-2-propene-1-ol:NAD+ oxidoreductase (rxn14089_c0), EC 1.1.1.1
   NAD + cis-3-Chloro-2-propene-1-ol ⇌ H+ + NADH + cis-3-Chloroallyl aldehyde  (cytosol)
   Genes: NZ_CP007443_1_328 or NZ_CP007443_1_411
   KEGG R05234; MetaNetX MNXR109410